One subsystem of 1263013.0 (lanl/friendlyNets), a genome-scale metabolic model of Firmicutes bacterium CAG:240: 3 reactions and 4 genes.
The model file names no subsystems; reactions are grouped by the subsystem or pathway that their identifiers have in BiGG, VMH, KEGG or MetaCyc, so a group may be only a fragment of its pathway.

1. ATP:glycerol 3-phosphotransferase, EC 2.7.1.30
   ATP + Glycerol → ADP + H+ + Glycerol-3-phosphate  (cytosol)
   Genes: CDB44463.1

2. Glycerol:NAD+ oxidoreductase, EC 1.1.1.-, 1.1.1.1, 1.1.1.21
   NAD + Glycerol ⇌ NADH + H+ + D-Glyceraldehyde  (cytosol)
   Genes: CDB43914.1

3. ATP:glycerone phosphotransferase, EC 2.7.1.29
   ATP + Glycerone → ADP + H+ + Glycerone-phosphate  (cytosol)
   Genes: CDB44506.1 or CDB44507.1

Subsystem: Glycerolipid metabolism